149016.0 (lanl/friendlyNets): Butanoate metabolism
Organism: Streptococcus urinalis
3 reactions and 4 genes.
The model file names no subsystems; reactions are grouped by the subsystem or pathway that their identifiers have in BiGG, VMH, KEGG or MetaCyc, so a group may be only a fragment of its pathway.

- Phosphate + Butyryl-CoA ⇌ Butanoylphosphate + CoA in the cytosol. butanoyl-CoA:phosphate butanoyltransferase (EC 2.3.1.19), encoded by VEF32758.1.
- BDOH + NAD ⇌ (-)-acetoin + NADH + H+ in the cytosol. (R,R)-Butane-2,3-diol:NAD+ oxidoreductase (EC 1.1.1.4), encoded by VEF31247.1 or VEF31246.1.
- (2S)-2-hydroxy-2-methyl-3-oxobutanoate + H+ → CO2 + (-)-acetoin in the cytosol. (S)-2-Hydroxy-2-methyl-3-oxobutanoate carboxy-lyase (EC 4.1.1.5), encoded by VEF32259.1.